Halomonas_RAST (EnuhBlaise/Halomonas-elongata-Genome-Scale-Model): Pentose and glucuronate interconversions
Organism: an organism or community that the file does not name
3 reactions and 2 genes.
The model file names no subsystems; reactions are grouped by the subsystem or pathway that their identifiers have in BiGG, VMH, KEGG or MetaCyc, so a group may be only a fragment of its pathway.

1. Ribitol transport in via proton symporter
   H+ [extracellular space] + Ribitol [extracellular space] → H+ [cytosol] + Ribitol [cytosol]

2. Ribitol dehydrogenase, EC 1.1.1.56
   NAD+ + Ribitol ⇌ H+ + NADH + D-Ribulose  (cytosol)
   Genes: fig_6666666_879901_peg_1809

3. RBK Dr, EC 2.7.1.16, 2.7.1.47
   ATP + D-Ribulose → ADP + H+ + D-Ribulose 5-phosphate  (cytosol)
   Genes: fig_6666666_879901_peg_3970

Genes: fig_6666666_879901_peg_3970, fig_6666666_879901_peg_1809